One subsystem of Roseburia intestinalis L1-82 (danielriosgarza/hungerGamesModel), a genome-scale metabolic model of Roseburia intestinalis: 15 reactions and 22 genes.

1. Hexosaminidase, EC 3.2.1.52
   N,N-diacetylchitobiose + H2O <-> 2 N-acetyl-D-glucosamine  (cytoplasm)
   Genes: 536231.5.peg.423

2. N-Acetylglucosamine 2-Epimerase, EC 5.1.3.8
   N-acetyl-D-glucosamine <-> N-acetyl-D-mannosamine  (cytoplasm)
   Genes: 536231.5.peg.365

3. N-acetylneuraminate synthase
   N-acetyl-D-mannosamine + H2O + Phosphoenolpyruvate -> N-acetylneuraminate + phosphate  (cytoplasm)
   Genes: 536231.5.peg.620

4. CMP Sialic Acid Synthase
   N-acetylneuraminate + CTP -> CMP-N-acetyl-beta-neuraminate(2-) + Diphosphate  (cytoplasm)
   Genes: 536231.5.peg.1980 or 536231.5.peg.2707 or 536231.5.peg.679

5. N-Acetylglucosamine Kinase, EC 2.7.1.59
   N-acetyl-D-glucosamine + ATP -> N-acetyl-D-glucosamine 6-phosphate(2-) + ADP + H+  (cytoplasm)

6. N-Acetylglucosamine-6-Phosphate Deacetylase, EC 3.5.1.25
   N-acetyl-D-glucosamine 6-phosphate(2-) + H2O -> acetate + D-Glucosamine 6-phosphate  (cytoplasm)
   Genes: 536231.5.peg.2027

7. Glucosamine-6-Phosphate Deaminase, EC 3.5.99.6
   D-Glucosamine 6-phosphate + H2O -> D-Fructose 6-phosphate + Ammonium  (cytoplasm)
   Genes: 536231.5.peg.2028

8. Glutamine-Fructose-6-Phosphate Transaminase, EC 2.6.1.16
   D-Fructose 6-phosphate + L-glutamine -> D-Glucosamine 6-phosphate + L-glutamate(1-)  (cytoplasm)
   Genes: 536231.5.peg.386

9. CDPglucose 4,6-hydro-lyase
   CDPglucose -> CDP-4-dehydro-6-deoxy-D-glucose + H2O  (cytoplasm)
   Genes: 536231.5.peg.1331

10. Hexokinase (D-Glucosamine:ATP), EC 2.7.1.1, 2.7.1.8
   ATP + D-Glucosamine -> ADP + D-Glucosamine 6-phosphate + H+  (cytoplasm)

11. beta-1,4-N-acetylmannosaminyltransferase
   UDP-N-acetyl-D-mannosamine + Undecaprenyl diphospho N-acetyl-glucosamine <-> N-Acetyl-beta-D-mannosaminyl-1,4-N-acetyl-D- glucosaminyldiphosphoundecaprenol + H+ + UDP  (cytoplasm)
   Genes: 536231.5.peg.544 or 536231.5.peg.60

12. UDP-N-Acetylglucosamine Diphosphorylase, EC 2.7.7.23
   N-Acetyl-D-glucosamine 1-phosphate + H+ + UTP -> Diphosphate + UDP-N-acetyl-alpha-D-glucosamine(2-)  (cytoplasm)
   Genes: 536231.5.peg.1009 or 536231.5.peg.3226

13. UDP-N-Acetylglucosamine 4-Epimerase, EC 5.1.3.2, 5.1.3.7
   UDP-N-acetyl-alpha-D-glucosamine(2-) <-> UDP-N-acetyl-D-galactosamine(2-)  (cytoplasm)
   Genes: 536231.5.peg.1334 or (536231.5.peg.1348 and 536231.5.peg.1986) or 536231.5.peg.1381 or 536231.5.peg.3390 or 536231.5.peg.883

14. UDP-N-acetylglucosamine 1-carboxyvinyltransferase (EC 2.5.1.7)
   Phosphoenolpyruvate + UDP-N-acetyl-alpha-D-glucosamine(2-) <-> phosphate + UDP-N-acetyl-3-O-(1-carboxyvinyl)-D-glucosamine  (cytoplasm)
   Genes: 536231.5.peg.1015

15. UDPgalactopyranose mutase, EC 5.4.99.9
   UDP-D-galactose(2-) -> UDP-D-galacto-1,4-furanose  (cytoplasm)
   Genes: 536231.5.peg.709

Genes: 536231.5.peg.365, 536231.5.peg.620, 536231.5.peg.2027, 536231.5.peg.423, 536231.5.peg.1331, 536231.5.peg.1980, 536231.5.peg.2707, 536231.5.peg.679, 536231.5.peg.2028, 536231.5.peg.386, 536231.5.peg.544, 536231.5.peg.60, 536231.5.peg.1334, 536231.5.peg.1348, 536231.5.peg.1986, 536231.5.peg.1381, 536231.5.peg.3390, 536231.5.peg.883, 536231.5.peg.1015, 536231.5.peg.1009, 536231.5.peg.3226, 536231.5.peg.709

Subsystem: Aminosugar metabolism